L-cysteine biosynthesis III (from L-homocysteine) in Bifidobacterium animalis
Subsystem of YL2 (AGStecher/OMM12-Resource), a genome-scale metabolic model of Bifidobacterium animalis. It holds 6 reactions and 3 genes.

1. L-cystathionine cysteine-lyase (deaminating; 2-oxobutanoate-forming), EC 4.4.1.1, 4.2.1.15
   H2O + Cystathionine => NH3 + 2-Oxobutyrate + L-Cysteine  (cytosol)
   Genes: QQQ89989_1 or QQQ90389_1 or QQQ90444_1

2. L-Cysteine hydrogen-sulfide-lyase (deaminating; pyruvate-forming), EC 4.4.1.13, 4.4.1.6, 4.4.1.8
   H2O + L-Cysteine => Pyruvate + H+ + NH3 + H2S  (cytosol)
   Genes: QQQ89989_1 or QQQ90389_1 or QQQ90444_1
   KEGG R00782; MetaNetX MNXR96994

3. L-Cystine L-Cysteine-lyase (deaminating), EC 4.4.1.13, 4.4.1.6, 4.4.1.8
   H2O + L-Cystine <=> Pyruvate + NH3 + Thiocysteine  (cytosol)
   Genes: QQQ89989_1 or QQQ90389_1 or QQQ90444_1
   KEGG R02408; MetaNetX MNXR96943

4. Selenomethionine methanethiol-lyase (deaminating), EC 4.4.1.1, 4.2.1.15
   H2O + Selenomethionine <=> NH3 + 2-Oxobutyrate + Methaneselenol  (cytosol)
   Genes: QQQ89989_1 or QQQ90389_1 or QQQ90444_1
   KEGG R04770; MetaNetX MNXR109104

5. Selenocystathionine Lysteine-lyase (deaminating), EC 4.4.1.1, 4.2.1.15
   H2O + Selenocystathionine <=> NH3 + 2-Oxobutyrate + Selenocysteine  (cytosol)
   Genes: QQQ89989_1 or QQQ90389_1 or QQQ90444_1
   KEGG R04930; MetaNetX MNXR104315

6. 2-Aminobut-2-enoate aminohydrolase (spontaneous), EC 4.4.1.1, 4.2.1.15
   H2O + 2-Aminobut-2-enoate => NH3 + 2-Oxobutyrate  (cytosol)
   Genes: QQQ89989_1 or QQQ90389_1 or QQQ90444_1
   KEGG R08637; MetaNetX MNXR112157